One subsystem of 163 (emmaatlls/git_repository_emma), a genome-scale metabolic model of an organism or community that the file does not name: 6 reactions and 1 gene.
The model file names no subsystems; reactions are grouped by the subsystem or pathway that their identifiers have in BiGG, VMH, KEGG or MetaCyc, so a group may be only a fragment of its pathway.

1. NADH hydratase
   H2O + NADH -> (R)-NADHX  (cytosol)
   Genes: none (spontaneous)

2. NADHX epimerase
   Adenosine 5'-(3-{5-[(2S)-5-carbamoyl-2-hydroxy-3,4-dihydropyridin-1-yl]-5-deoxy-?-D-ribofuranosyl} dihydrogen diphosphate) <-> (R)-NADHX  (cytosol)
   Genes: PLDIME_01612

3. NADHX dehydratase
   ADP + Adenosine 5'-(3-{5-[(2S)-5-carbamoyl-2-hydroxy-3,4-dihydropyridin-1-yl]-5-deoxy-?-D-ribofuranosyl} dihydrogen diphosphate) -> AMP + H+ + NADH + Phosphate  (cytosol)
   Genes: PLDIME_01612

4. NADPH hydratase
   H2O + NADPH -> (R)-NADPHX  (cytosol)
   Genes: none (spontaneous)

5. NADPHX epimerase
   (R)-NADPHX <-> (S)-NADPHX  (cytosol)
   Genes: PLDIME_01612

6. NADPHX dehydratase
   ADP + (S)-NADPHX -> AMP + H+ + NADPH + Phosphate  (cytosol)
   Genes: PLDIME_01612

Subsystem: Metabolite Repair